iAF1260 (Alef125/Biology): Cysteine Metabolism
Organism: an organism or community that the file does not name
12 reactions.
The model file names no subsystems; reactions are grouped by the subsystem or pathway that their identifiers have in BiGG, VMH, KEGG or MetaCyc, so a group may be only a fragment of its pathway.

1. Alanyl aminopeptidase (cys-gly), EC 3.4.11.1, 3.4.11.2, 3.4.11.23
   Cys Gly C5H10N2O3S + H2O -> cys-L + Glycine  (cytosol)

2. Cysteine Desulfhydrase, EC 4.4.1.1, 4.4.1.28, 4.4.1.8
   cys-L + H2O -> Hydrogen sulfide + Ammonium + Pyruvate  (cytosol)

3. Cysteine synthase, EC 2.5.1.47, 2.5.1.65
   O-Acetyl-L-serine + Hydrogen sulfide -> Acetate + cys-L + H+  (cytosol)

4. D-cysteine desulfhydrase, EC 4.4.1.15
   cys-D + H2O -> Hydrogen sulfide + Ammonium + Pyruvate  (cytosol)

5. L-cysteine sulfinic acid desulfurase, EC 4.1.1.12, 4.4.1.1
   3-Sulfino-L-alanine + 2 H+ -> Sulfur dioxide + ala-L  (cytosol)

6. 3-mercaptopyruvate sulfurtransferase, EC 2.8.1.2
   Mercaptopyruvate + Hydrogen cyanide -> H+ + Pyruvate + Thiocyanate  (cytosol)

7. Sulfate adenyltransferase, EC 2.7.7.4
   ATP C10H12N5O13P3 + GTP C10H12N5O14P3 + H2O + Sulfate -> Adenosine 5'-phosphosulfate + GDP C10H12N5O11P2 + Phosphate + Diphosphate  (cytosol)

8. Adenylyl-sulfate kinase, EC 2.7.1.25
   Adenosine 5'-phosphosulfate + ATP C10H12N5O13P3 -> 3'-Phosphoadenylyl sulfate + ADP C10H12N5O10P2 + H+  (cytosol)

9. Phosphoadenylyl-sulfate reductase (thioredoxin), EC 1.8.4.8
   3'-Phosphoadenylyl sulfate + Reduced thioredoxin -> 2 H+ + Adenosine 3',5'-bisphosphate + Sulfite + Oxidized thioredoxin  (cytosol)

10. 3',5'-bisphosphate nucleotidase, EC 3.1.3.7, 3.1.3.97
   H2O + Adenosine 3',5'-bisphosphate -> AMP C10H12N5O7P + Phosphate  (cytosol)

11. Phosphoadenylyl-sulfate reductase (glutaredoxin), EC 1.8.4.8
   Glutaredoxin (reduced) + 3'-Phosphoadenylyl sulfate -> Glutaredoxin (oxidized) + 2 H+ + Adenosine 3',5'-bisphosphate + Sulfite  (cytosol)

12. Serine O-acetyltransferase, EC 2.3.1.30
   Acetyl-CoA + ser-L <-> O-Acetyl-L-serine + CoA  (cytosol)